Glycine and Serine Metabolism in an organism or community that the file does not name
Subsystem of lane122s000517_bin.1.p (franciscozorrilla/soil_auxo), a genome-scale metabolic model of an organism or community that the file does not name. It holds 9 reactions and 10 genes.
The model file names no subsystems; reactions are grouped by the subsystem or pathway that their identifiers have in BiGG, VMH, KEGG or MetaCyc, so a group may be only a fragment of its pathway.

1. Phosphoglycerate dehydrogenase, EC 1.1.1.95
   3-Phospho-D-glycerate + NAD+ => 3-Phosphohydroxypyruvate + H+ + NADH  (cytosol)
   Genes: NODE_3_length_725817_cov_52_494282_241

2. Phosphoserine transaminase, EC 2.6.1.52
   3-Phosphohydroxypyruvate + L-Glutamate => 2-Oxoglutarate + O-Phospho-L-serine  (cytosol)
   Genes: NODE_1_length_871958_cov_52_655330_109

3. Phosphoserine phosphatase (L-serine), EC 3.1.3.3
   H2O + O-Phospho-L-serine => Phosphate + L-Serine  (cytosol)
   Genes: NODE_11_length_80901_cov_61_974228_41

4. Glycine hydroxymethyltransferase, reversible, EC 2.1.2.1
   L-Serine + 5,6,7,8-Tetrahydrofolate <=> Glycine + H2O + 5,10-Methylenetetrahydrofolate  (cytosol)
   Genes: NODE_2_length_853550_cov_63_413624_565

5. Glycine C-acetyltransferase, EC 2.3.1.29, 2.3.1.37
   Acetyl-CoA + Glycine <=> L-2-Amino-3-oxobutanoate + CoA  (cytosol)
   Genes: NODE_1_length_871958_cov_52_655330_755

6. L-serine dehydrogenase, EC 1.1.1.276
   NADP+ + L-Serine <=> 2-Aminomalonate semialdehyde + H+ + NADPH  (cytosol)
   Genes: NODE_3_length_725817_cov_52_494282_308

7. L-serine deaminase, EC 4.3.1.15, 4.3.1.17, 4.3.1.19
   L-Serine => Ammonium + Pyruvate  (cytosol)
   Genes: NODE_1_length_871958_cov_52_655330_634 and NODE_1_length_871958_cov_52_655330_635

8. Sarcosine oxidase, EC 1.5.3.1
   H2O + O2 + Sarcosine => Formaldehyde + Glycine + Hydrogen peroxide  (cytosol)
   Genes: NODE_1_length_871958_cov_52_655330_254

9. L-threonine dehydrogenase, EC 1.1.1.103
   NAD+ + L-Threonine => L-2-Amino-3-oxobutanoate + H+ + NADH  (cytosol)
   Genes: NODE_1_length_871958_cov_52_655330_754